m9-EX_glyc_e:5.0-deletion_Ar1Context_Model (extrevaro/e-merlin): Murein Recycling
Organism: Escherichia coli str. K-12 substr. MG1655
20 reactions and 14 genes.
The model file names no subsystems; reactions are grouped by the subsystem or pathway that their identifiers have in BiGG, VMH, KEGG or MetaCyc, so a group may be only a fragment of its pathway.

- N-Acetyl-D-glucosamine + ATP C10H12N5O13P3 -> N-Acetyl-D-glucosamine 6-phosphate + ADP C10H12N5O10P2 + H+ in the cytosol. N-acetylglucosamine kinase (EC 2.7.1.59), encoded by nagK [b1119].
- N-Acetyl-D-glucosamine(anhydrous)N-Acetylmuramyl-tetrapeptide + H2O -> L-alanine-D-glutamate-meso-2,6-diaminoheptanedioate-D-alanine + N-Acetyl-D-glucosamine(anhydrous)N-Acetylmuramic acid in the cytosol. N-Acetyl-D-glucosamine(anhydrous)N-Acetylmuramyl-tetrapeptide amidase, encoded by ampD [b0110].
- L-alanine-D-glutamate-meso-2,6-diaminoheptanedioate-D-alanine + H2O -> L-alanine-D-glutamate-meso-2,6-diaminoheptanedioate + D-Alanine in the cytosol. Tetrapeptide L,D-carboxypeptidase, encoded by ldcA [b1192].
- L-alanine-D-glutamate-meso-2,6-diaminoheptanedioate + H2O -> L-alanine-D-glutamate + Meso-2,6-Diaminoheptanedioate in the cytosol. L-alanyl-gamma-D-glutamyl-meso-diaminopimelate hydrolase, encoded by mpaA [b1326].
- L-alanine-D-glutamate <-> L-alanine-L-glutamate in the cytosol. L-alanyl-gamma-glutamate epimerase (EC 5.1.1.20), encoded by ycjG [b1325].
- L-alanine-L-glutamate + H2O -> L-Alanine + L-Glutamate in the cytosol. L-alanyl-gamma-L-glutamate peptidase (EC 3.4.13.18), encoded by pepD [b0237].
- L-alanine-D-glutamate-meso-2,6-diaminoheptanedioate + ATP C10H12N5O13P3 + UDP-N-acetylmuramate -> ADP C10H12N5O10P2 + H+ + Phosphate + UDP-N-acetylmuramoyl-L-alanyl-D-gamma-glutamyl-meso-2,6-diaminopimelate in the cytosol. UDP-N-acetylmuramate:L-alanyl-gamma-D-glutamyl-meso-diaminopimelate ligase, encoded by mpl [b4233].
- L-alanine-D-glutamate-meso-2,6-diaminoheptanedioate-D-alanine + ATP C10H12N5O13P3 + UDP-N-acetylmuramate -> ADP C10H12N5O10P2 + H+ + Phosphate + UDP-N-acetylmuramoyl-L-alanyl-D-gamma-glutamyl-meso-2,6-diaminopimelate-D-alanine in the cytosol. UDP-N-acetylmuramate:L-alanyl-gamma-D-glutamyl-meso-diaminopimelate-D-alanine ligase, encoded by mpl [b4233].
- H2O + UDP-N-acetylmuramoyl-L-alanyl-D-gamma-glutamyl-meso-2,6-diaminopimelate-D-alanine -> D-Alanine + UDP-N-acetylmuramoyl-L-alanyl-D-gamma-glutamyl-meso-2,6-diaminopimelate in the cytosol. UDP-N-acetylmuramoyl-L-alanyl-D-gamma-glutamyl-meso-2,6-diaminopimelate-D-alanine L,D-carboxypeptidase, encoded by ldcA [b1192].
- N-Acetyl-D-glucosamine(anhydrous)N-Acetylmuramyl-tetrapeptide + H2O -> D-Alanine + N-Acetyl-D-glucosamine(anhydrous)N-Acetylmuramyl-tripeptide in the cytosol. N-Acetyl-D-glucosamine(anhydrous)N-Acetylmuramyl-tetrapeptide L,D-carboxypeptidase, encoded by ldcA [b1192].
- N-Acetyl-D-glucosamine(anhydrous)N-Acetylmuramyl-tripeptide + H2O -> L-alanine-D-glutamate-meso-2,6-diaminoheptanedioate + N-Acetyl-D-glucosamine(anhydrous)N-Acetylmuramic acid in the cytosol. N-Acetyl-D-glucosamine(anhydrous)N-Acetylmuramyl-tripeptide amidase, encoded by ampD [b0110].
- 1,6-anhydrous-N-Acetylmuramyl-tetrapeptide + H2O -> L-alanine-D-glutamate-meso-2,6-diaminoheptanedioate-D-alanine + 1,6-anhydrous-N-Acetylmuramate in the cytosol. Anhydrous-N-Acetylmuramyl-tetrapeptide amidase, encoded by ampD [b0110].
- 1,6-anhydrous-N-Acetylmuramate + ATP C10H12N5O13P3 + H2O -> N-acetylmuramate 6-phosphate + ADP C10H12N5O10P2 + H+ in the cytosol. 1,6-anhydrous-N-Acetylmuramate kinase, encoded by anmK [b1640].
- 1,6-anhydrous-N-Acetylmuramyl-tetrapeptide + H2O -> D-Alanine + 1,6-anhydrous-N-Acetylmuramyl-tripeptide in the cytosol. Anhydrous-N-Acetylmuramyl-tetrapeptide L,D-carboxypeptidase, encoded by ldcA [b1192].
- 1,6-anhydrous-N-Acetylmuramyl-tripeptide + H2O -> L-alanine-D-glutamate-meso-2,6-diaminoheptanedioate + 1,6-anhydrous-N-Acetylmuramate in the cytosol. Anhydrous-N-Acetylmuramyl-tripeptide amidase, encoded by ampD [b0110].
- H2O + Two disacharide linked murein units, tripeptide crosslinked tripeptide (A2pm->A2pm) (middle of chain) -> Two linked disacharide tripeptide murein units (uncrosslinked, middle of chain) in the periplasm. Murein L,D-endopeptidase (murein3px3p) (periplasm), no gene assigned.
- Two linked disacharide tripeptide murein units (uncrosslinked, middle of chain) -> 2 N-Acetyl-D-glucosamine(anhydrous)N-Acetylmuramyl-tripeptide in the periplasm. Murein lytic transglycosylase (murein3p3p) (periplasm), encoded by emtA [b1193] or mltF [b2558] or mltB [b2701] or mltA [b2813] or mltC [b2963] or slt [b4392].
- Two linked disacharide tetrapeptide murein units (uncrosslinked, middle of chain) -> 2 N-Acetyl-D-glucosamine(anhydrous)N-Acetylmuramyl-tetrapeptide in the periplasm. Murein lytic transglycosylase (murein4p4p) (periplasm), encoded by emtA [b1193] or mltF [b2558] or mltB [b2701] or mltA [b2813] or mltC [b2963] or slt [b4392].
- Two linked disacharide tetrapeptide and tripeptide murein units (uncrosslinked, middle of chain) -> N-Acetyl-D-glucosamine(anhydrous)N-Acetylmuramyl-tripeptide + N-Acetyl-D-glucosamine(anhydrous)N-Acetylmuramyl-tetrapeptide in the periplasm. Murein lytic transglycosylase (murein4p3p) (periplasm), encoded by emtA [b1193] or mltF [b2558] or mltB [b2701] or mltA [b2813] or mltC [b2963] or slt [b4392].
- Three disacharide linked murein units (tetrapeptide crosslinked tetrapeptide (A2pm->D-ala), one uncrosslinked tetrapaptide) (middle of chain) -> N-Acetyl-D-glucosamine(anhydrous)N-Acetylmuramyl-tetrapeptide + Two disacharide linked murein units, tetrapeptide corsslinked tetrapeptide (A2pm->D-ala) (middle of chain) in the periplasm. Murein lytic transglycosylase (murein4px4p4p) (periplasm), encoded by emtA [b1193] or mltF [b2558] or mltB [b2701] or mltA [b2813] or mltC [b2963] or slt [b4392].